Oxidative Phosphorylation in Escherichia coli (genome 562.47724)
Subsystem of BiGGr 562_47724, a genome-scale metabolic model of Escherichia coli (genome 562.47724). It holds 49 reactions and 94 genes.
The model file names no subsystems; reactions are grouped by the subsystem or pathway that their identifiers have in BiGG, VMH, KEGG or MetaCyc, so a group may be only a fragment of its pathway.

1. glycerol-3-phosphate dehydrogenase (ubiquinone-8)
   sn-glycerol 3-phosphate(2-) + ubiquinone-8 → glycerone phosphate(2-) + ubiquinol-8  (cytosol)
   Genes: (AGOBELDC_01497 and AGOBELDC_01496 and AGOBELDC_01495) or AGOBELDC_02644

2. gamma-butyrobetainyl-CoA: carnitine CoA transferase, EC 2.8.3.21
   gamma-butyrobetainyl-CoA(3-) + (R)-carnitine ⇌ (R)-carnitinyl-CoA(3-) + 4-(trimethylammonio)butanoate  (cytosol)
   Genes: AGOBELDC_03797

3. crotonobetainyl-CoA: carnitine CoA transferase, EC 2.8.3.21
   (R)-carnitine + (E)-4-(trimethylammonio)but-2-enoyl-CoA(3-) ⇌ (R)-carnitinyl-CoA(3-) + (E)-4-(trimethylammonio)but-2-enoate  (cytosol)
   Genes: AGOBELDC_03797

4. Carnityl-CoA dehydratse, EC 4.2.1.149
   (R)-carnitinyl-CoA(3-) ⇌ (E)-4-(trimethylammonio)but-2-enoyl-CoA(3-) + H2O  (cytosol)
   Genes: AGOBELDC_03795

5. carnitine-CoA racemase, EC 5.1.1
   (R)-carnitinyl-CoA(3-) ⇌ (S)-carnitinyl-CoA(3-)  (cytosol)
   Genes: AGOBELDC_03795

6. Crotonobetaine-CoA Ligase
   ATP(4-) + coenzyme A(4-) + (E)-4-(trimethylammonio)but-2-enoate → ADP(3-) + (E)-4-(trimethylammonio)but-2-enoyl-CoA(3-) + phosphate  (cytosol)
   Genes: AGOBELDC_03796

7. ATP synthase (four protons for one ATP) (periplasm), EC 3.6.3.14
   ADP(3-) [cytosol] + 4 hydron [periplasm] + phosphate [cytosol] ⇌ ATP(4-) [cytosol] + H2O [cytosol] + 3 hydron [cytosol]
   Genes: (AGOBELDC_02978 and AGOBELDC_02970 and AGOBELDC_02972 and AGOBELDC_02974 and AGOBELDC_02973 and AGOBELDC_02971 and AGOBELDC_02977 and AGOBELDC_02975 and AGOBELDC_02976) or (AGOBELDC_02970 and AGOBELDC_02972 and AGOBELDC_02974 and AGOBELDC_02973 and AGOBELDC_02971 and AGOBELDC_02977 and AGOBELDC_02975 and AGOBELDC_02976)

8. polyphosphate kinase
   ATP(4-) + diphosphate(3-) → ADP(3-) + triphosphate(4-)  (cytosol)
   Genes: AGOBELDC_01713

9. polyphosphate kinase
   ATP(4-) + phosphate → ADP(3-) + diphosphate(3-)  (cytosol)
   Genes: AGOBELDC_01713

10. D-Carnitine-CoA Ligase
   ATP(4-) + coenzyme A(4-) + (S)-carnitine → ADP(3-) + (S)-carnitinyl-CoA(3-) + phosphate  (cytosol)
   Genes: AGOBELDC_03796

11. Carnitine-CoA Ligase
   ATP(4-) + coenzyme A(4-) + (R)-carnitine → ADP(3-) + (R)-carnitinyl-CoA(3-) + phosphate  (cytosol)
   Genes: AGOBELDC_03798

12. NADH dehydrogenase (demethylmenaquinone-8 & 0 protons)
   2-demethylmenaquinone-8 + hydron + NADH(2-) → 2-demethylmenaquinol-8 + NAD(1-)  (cytosol)
   Genes: AGOBELDC_00244 or AGOBELDC_00146 or AGOBELDC_03805 or AGOBELDC_02949

13. Trimethylamine N-oxide reductase (demethylmenaquinol 8)
   2-demethylmenaquinol-8 + hydron + trimethylamine N-oxide → 2-demethylmenaquinone-8 + H2O + trimethylammonium  (cytosol)
   Genes: AGOBELDC_00002 and AGOBELDC_00003 and AGOBELDC_00001

14. glycerol-3-phosphate dehydrogenase (demethylmenaquinone-8), EC 1.1.99.5
   2-demethylmenaquinone-8 + sn-glycerol 3-phosphate(2-) → 2-demethylmenaquinol-8 + glycerone phosphate(2-)  (cytosol)
   Genes: AGOBELDC_01497 and AGOBELDC_01496 and AGOBELDC_01495

15. Dimethyl sulfoxide reductase (Demethylmenaquinol 8)
   2-demethylmenaquinol-8 + dimethyl sulfoxide → 2-demethylmenaquinone-8 + dimethyl sulfide + H2O  (cytosol)
   Genes: AGOBELDC_00002 and AGOBELDC_00003 and AGOBELDC_00001

16. NADPH Quinone Reductase (2-Demethylmenaquinone-8)
   2-demethylmenaquinone-8 + hydron + NADPH(4-) → 2-demethylmenaquinol-8 + NADP(3-)  (cytosol)
   Genes: AGOBELDC_02251

17. Trimethylamine N-oxide reductase (demethylmenaquinol 8) (periplasm)
   2-demethylmenaquinol-8 [cytosol] + hydron [periplasm] + trimethylamine N-oxide [periplasm] → 2-demethylmenaquinone-8 [cytosol] + H2O [periplasm] + trimethylammonium [periplasm]
   Genes: (AGOBELDC_00140 and AGOBELDC_00139) or (AGOBELDC_00971 and AGOBELDC_00972)

18. Hydrogenase (Demethylmenaquinone-8: 2 protons) (periplasm), EC 1.18.99.1
   2-demethylmenaquinone-8 [cytosol] + dihydrogen [cytosol] + 2 hydron [cytosol] → 2-demethylmenaquinol-8 [cytosol] + 2 hydron [periplasm]
   Genes: (AGOBELDC_00124 and AGOBELDC_00125 and AGOBELDC_00123) or (AGOBELDC_02214 and AGOBELDC_02217 and AGOBELDC_02216 and AGOBELDC_02215)

19. Dimethyl sulfoxide reductase (Demethylmenaquinol 8) (periplasm)
   2-demethylmenaquinol-8 [cytosol] + dimethyl sulfoxide [periplasm] → 2-demethylmenaquinone-8 [cytosol] + dimethyl sulfide [periplasm] + H2O [periplasm]
   Genes: AGOBELDC_00971 and AGOBELDC_00972

20. NADH dehydrogenase (demethylmenaquinone-8 & 3 protons) (periplasm), EC 1.6.5.3
   2-demethylmenaquinone-8 [cytosol] + 4 hydron [cytosol] + NADH(2-) [cytosol] → 2-demethylmenaquinol-8 [cytosol] + 3 hydron [periplasm] + NAD(1-) [cytosol]
   Genes: AGOBELDC_01531 and AGOBELDC_01529 and AGOBELDC_01536 and AGOBELDC_01534 and AGOBELDC_01530 and AGOBELDC_01540 and AGOBELDC_01528 and AGOBELDC_01539 and AGOBELDC_01535 and AGOBELDC_01533 and AGOBELDC_01538 and AGOBELDC_01532 and AGOBELDC_01537

21. NAD(P) transhydrogenase (periplasm), EC 1.6.1.1
   2 hydron [periplasm] + NADH(2-) [cytosol] + NADP(3-) [cytosol] → 2 hydron [cytosol] + NAD(1-) [cytosol] + NADPH(4-) [cytosol]
   Genes: AGOBELDC_00705 and AGOBELDC_00706

22. NADH dehydrogenase (menaquinone-8 & 0 protons)
   hydron + menaquinone-8 + NADH(2-) → menaquinol-8 + NAD(1-)  (cytosol)
   Genes: AGOBELDC_00244 or AGOBELDC_02949 or AGOBELDC_03805 or AGOBELDC_00146

23. Dimethyl sulfoxide reductase (Menaquinol 8)
   dimethyl sulfoxide + menaquinol-8 → dimethyl sulfide + H2O + menaquinone-8  (cytosol)
   Genes: (AGOBELDC_00691 and AGOBELDC_00692 and AGOBELDC_00690 and AGOBELDC_00688) or (AGOBELDC_00002 and AGOBELDC_00003 and AGOBELDC_00001)

24. glycerol-3-phosphate dehydrogenase (menaquinone-8)
   sn-glycerol 3-phosphate(2-) + menaquinone-8 → glycerone phosphate(2-) + menaquinol-8  (cytosol)
   Genes: AGOBELDC_01497 and AGOBELDC_01496 and AGOBELDC_01495

25. Trimethylamine N-oxide reductase (menaquinol 8)
   hydron + menaquinol-8 + trimethylamine N-oxide → H2O + menaquinone-8 + trimethylammonium  (cytosol)
   Genes: (AGOBELDC_00002 and AGOBELDC_00003 and AGOBELDC_00001) or (AGOBELDC_00691 and AGOBELDC_00692 and AGOBELDC_00690 and AGOBELDC_00688)

26. Hydrogenase (menaquinone8: 2 protons) (periplasm)
   dihydrogen [cytosol] + 2 hydron [cytosol] + menaquinone-8 [cytosol] → 2 hydron [periplasm] + menaquinol-8 [cytosol]
   Genes: (AGOBELDC_00124 and AGOBELDC_00125 and AGOBELDC_00123) or (AGOBELDC_02214 and AGOBELDC_02217 and AGOBELDC_02216 and AGOBELDC_02215)

27. Trimethylamine N-oxide reductase (menaquinol 8) (periplasm)
   hydron [periplasm] + menaquinol-8 [cytosol] + trimethylamine N-oxide [periplasm] → H2O [periplasm] + menaquinone-8 [cytosol] + trimethylammonium [periplasm]
   Genes: (AGOBELDC_00140 and AGOBELDC_00139) or (AGOBELDC_00971 and AGOBELDC_00972)

28. L-Lactate dehydrogenase (menaquinone), EC 1.1.2.3
   (S)-lactate + menaquinone-8 → menaquinol-8 + pyruvate  (cytosol)
   Genes: (AGOBELDC_04083 and AGOBELDC_04085 and AGOBELDC_04084) or AGOBELDC_02836

29. Dimethyl sulfoxide reductase (Menaquinol 8) (periplasm)
   dimethyl sulfoxide [periplasm] + menaquinol-8 [cytosol] → dimethyl sulfide [periplasm] + H2O [periplasm] + menaquinone-8 [cytosol]
   Genes: AGOBELDC_00971 and AGOBELDC_00972

30. NADPH Quinone Reductase (Menaquinone-8)
   hydron + menaquinone-8 + NADPH(4-) → menaquinol-8 + NADP(3-)  (cytosol)
   Genes: AGOBELDC_02251

31. cytochrome oxidase bd (menaquinol-8: 2 protons) (periplasm)
   2 hydron [cytosol] + menaquinol-8 [cytosol] + 0.5 dioxygen [cytosol] → H2O [cytosol] + 2 hydron [periplasm] + menaquinone-8 [cytosol]
   Genes: AGOBELDC_00129 and AGOBELDC_00130

32. NADH dehydrogenase (menaquinone-8 & 3 protons) (periplasm), EC 1.6.5.3
   4 hydron [cytosol] + menaquinone-8 [cytosol] + NADH(2-) [cytosol] → 3 hydron [periplasm] + menaquinol-8 [cytosol] + NAD(1-) [cytosol]
   Genes: AGOBELDC_01531 and AGOBELDC_01529 and AGOBELDC_01536 and AGOBELDC_01534 and AGOBELDC_01530 and AGOBELDC_01540 and AGOBELDC_01528 and AGOBELDC_01539 and AGOBELDC_01535 and AGOBELDC_01533 and AGOBELDC_01538 and AGOBELDC_01532 and AGOBELDC_01537

33. quinol monooxygenase (menaquinol 8)
   menaquinol-8 + 2 dioxygen → 2 hydron + menaquinone-8 + 2 superoxide  (cytosol)
   Genes: AGOBELDC_02252

34. nitrite Reductase (NADH), EC 1.7.1.15, 1.7.1.4
   5 hydron + 3 NADH(2-) + nitrite → 2 H2O + 3 NAD(1-) + ammonium  (cytosol)
   Genes: AGOBELDC_02591 and AGOBELDC_02590

35. NAD transhydrogenase, EC 1.6.1.1, 1.6.1.2, 1.6.1.3
   NAD(1-) + NADPH(4-) → NADH(2-) + NADP(3-)  (cytosol)
   Genes: AGOBELDC_03218

36. NADH dehydrogenase (ubiquinone-8 )
   hydron + NADH(2-) + ubiquinone-8 → NAD(1-) + ubiquinol-8  (cytosol)
   Genes: AGOBELDC_00244 or AGOBELDC_03805 or AGOBELDC_02949 or AGOBELDC_00146

37. NADH dehydrogenase (ubiquinone-8 & 3 protons) (periplasm), EC 1.6.5.3
   4 hydron [cytosol] + NADH(2-) [cytosol] + ubiquinone-8 [cytosol] → 3 hydron [periplasm] + NAD(1-) [cytosol] + ubiquinol-8 [cytosol]
   Genes: AGOBELDC_02072

38. cytochrome oxidase bd (ubiquinol-8: 2 protons) (periplasm)
   2 hydron [cytosol] + 0.5 dioxygen [cytosol] + ubiquinol-8 [cytosol] → H2O [cytosol] + 2 hydron [periplasm] + ubiquinone-8 [cytosol]
   Genes: (AGOBELDC_00129 and AGOBELDC_00130) or (AGOBELDC_04479 and AGOBELDC_04478 and AGOBELDC_04480)

39. NADPH Quinone Reductase (Ubiquinone-8)
   hydron + NADPH(4-) + ubiquinone-8 → NADP(3-) + ubiquinol-8  (cytosol)
   Genes: AGOBELDC_02251

40. hydrogenase (ubiquinone-8: 2 protons) (periplasm)
   dihydrogen [cytosol] + 2 hydron [cytosol] + ubiquinone-8 [cytosol] → 2 hydron [periplasm] + ubiquinol-8 [cytosol]
   Genes: (AGOBELDC_00124 and AGOBELDC_00125 and AGOBELDC_00123) or (AGOBELDC_02214 and AGOBELDC_02217 and AGOBELDC_02216 and AGOBELDC_02215) or (AGOBELDC_01896 and AGOBELDC_01897 and AGOBELDC_01898 and AGOBELDC_01894 and AGOBELDC_01895 and AGOBELDC_01893)

41. cytochrome oxidase bo3 (ubiquinol-8: 4 protons) (periplasm)
   4 hydron [cytosol] + 0.5 dioxygen [cytosol] + ubiquinol-8 [cytosol] → H2O [cytosol] + 4 hydron [periplasm] + ubiquinone-8 [cytosol]
   Genes: AGOBELDC_04196 and AGOBELDC_04195 and AGOBELDC_04193 and AGOBELDC_04194

42. formate dehydrogenase (quinone-8) (periplasm)
   formate [periplasm] + 2 hydron [cytosol] + ubiquinone-8 [cytosol] → CO2 [periplasm] + hydron [periplasm] + ubiquinol-8 [cytosol]
   Genes: (AGOBELDC_03150 and AGOBELDC_03152 and AGOBELDC_03149) or (AGOBELDC_00628 and AGOBELDC_00631 and AGOBELDC_00630)

43. Formate Dehydrogenase (menaquinone-8) (periplasm)
   formate [periplasm] + 2 hydron [cytosol] + menaquinone-8 [cytosol] → CO2 [periplasm] + hydron [periplasm] + menaquinol-8 [cytosol]
   Genes: (AGOBELDC_00628 and AGOBELDC_00631 and AGOBELDC_00630) or (AGOBELDC_03150 and AGOBELDC_03152 and AGOBELDC_03149)

44. pyruvate oxidase
   H2O + pyruvate + ubiquinone-8 → acetate + CO2 + ubiquinol-8  (cytosol)
   Genes: AGOBELDC_04616

45. Glucose dehydrogenase (ubiquinone-8 as acceptor) (periplasm)
   D-glucopyranose [periplasm] + H2O [periplasm] + ubiquinone-8 [cytosol] → D-gluconate [periplasm] + hydron [periplasm] + ubiquinol-8 [cytosol]
   Genes: AGOBELDC_03889 or AGOBELDC_04582

46. L-Lactate dehydrogenase (ubiquinone), EC 1.1.2.3
   (S)-lactate + ubiquinone-8 → pyruvate + ubiquinol-8  (cytosol)
   Genes: (AGOBELDC_04085 and AGOBELDC_04083 and AGOBELDC_04084) or AGOBELDC_02836

47. D-lactate dehydrogenase
   (R)-lactate + ubiquinone-8 → pyruvate + ubiquinol-8  (cytosol)
   Genes: AGOBELDC_01388

48. quinol monooxygenase (Ubiquinol-8)
   2 dioxygen + ubiquinol-8 → 2 hydron + 2 superoxide + ubiquinone-8  (cytosol)
   Genes: AGOBELDC_02252

49. succinate dehydrogenase (irreversible)
   ubiquinone-8 + succinate(2-) → fumarate(2-) + ubiquinol-8  (cytosol)
   Genes: AGOBELDC_04466 and AGOBELDC_04467 and AGOBELDC_04468 and AGOBELDC_04469

Genes: AGOBELDC_01497, AGOBELDC_01496, AGOBELDC_01495, AGOBELDC_02644, AGOBELDC_04616, AGOBELDC_00244, AGOBELDC_00146, AGOBELDC_03805, AGOBELDC_02949, AGOBELDC_00691, AGOBELDC_00692, AGOBELDC_00690, AGOBELDC_00688, AGOBELDC_00002, AGOBELDC_00003, AGOBELDC_00001, AGOBELDC_03797, AGOBELDC_03795, AGOBELDC_03218, AGOBELDC_02591, AGOBELDC_02590, AGOBELDC_00705, AGOBELDC_00706, AGOBELDC_00140, AGOBELDC_00139, AGOBELDC_00971, AGOBELDC_00972, AGOBELDC_02978, AGOBELDC_02970, AGOBELDC_02972, AGOBELDC_02974, AGOBELDC_02973, AGOBELDC_02971, AGOBELDC_02977, AGOBELDC_02975, AGOBELDC_02976, AGOBELDC_03889, AGOBELDC_04582, AGOBELDC_00124, AGOBELDC_00125, AGOBELDC_00123, AGOBELDC_02214, AGOBELDC_02217, AGOBELDC_02216, AGOBELDC_02215, AGOBELDC_00129, AGOBELDC_00130, AGOBELDC_04479, AGOBELDC_04478, AGOBELDC_04480, AGOBELDC_04083, AGOBELDC_04085, AGOBELDC_04084, AGOBELDC_02836, AGOBELDC_02251, AGOBELDC_01713, AGOBELDC_01388, AGOBELDC_02252, AGOBELDC_01896, AGOBELDC_01897, AGOBELDC_01898, AGOBELDC_01894, AGOBELDC_01895, AGOBELDC_01893, AGOBELDC_04196, AGOBELDC_04195, AGOBELDC_04193, AGOBELDC_04194, AGOBELDC_04466, AGOBELDC_04467, AGOBELDC_04468, AGOBELDC_04469, AGOBELDC_02072, AGOBELDC_01531, AGOBELDC_01529, AGOBELDC_01536, AGOBELDC_01534, AGOBELDC_01530, AGOBELDC_01540, AGOBELDC_01528, AGOBELDC_01539, AGOBELDC_01535, AGOBELDC_01533, AGOBELDC_01538, AGOBELDC_01532, AGOBELDC_01537, AGOBELDC_03796, AGOBELDC_03798, AGOBELDC_03150, AGOBELDC_03152, AGOBELDC_03149, AGOBELDC_00628, AGOBELDC_00631, AGOBELDC_00630